AGORA2 Streptococcus agalactiae GB00084: Transport, extracellular (part 3 of 3)
Organism: Streptococcus agalactiae GB00084
474 reactions and 130 genes.

- Norverapamil Glucuronide [extracellular space] → Norverapamil Glucuronide [cytosol]. transport of D-Glucuronate Norverapamil Glucuronide, encoded by 1154899.3.313_58.peg.
- Norverapamil [cytosol] → Norverapamil [extracellular space]. beta-glucuronidase reaction product export Norverapamil, no gene assigned.
- N-Hydroxylated Phenacetin Glucuronide [extracellular space] → N-Hydroxylated Phenacetin Glucuronide [cytosol]. transport of D-Glucuronate N-Hydroxylated Phenacetin Glucuronide, encoded by 1154899.3.313_58.peg.
- N-Hydroxylated Phenacetin [cytosol] → N-Hydroxylated Phenacetin [extracellular space]. beta-glucuronidase reaction product export N-Hydroxylated Phenacetin, no gene assigned.
- O2 [extracellular space] → O2 [cytosol]. O2 transport in via diffusion, no gene assigned.
- O-Desmethylepigalantamine Glucuronide [extracellular space] → O-Desmethylepigalantamine Glucuronide [cytosol]. transport of D-Glucuronate O-Desmethylepigalantamine Glucuronide, encoded by 1154899.3.313_58.peg.
- O-Desmethylepigalantamine [cytosol] → O-Desmethylepigalantamine [extracellular space]. beta-glucuronidase reaction product export O-Desmethylepigalantamine, no gene assigned.
- O-Desmethylgalantamine Glucuronide [extracellular space] → O-Desmethylgalantamine Glucuronide [cytosol]. transport of D-Glucuronate O-Desmethylgalantamine Glucuronide, encoded by 1154899.3.313_58.peg.
- O-Desmethylgalantamine [cytosol] → O-Desmethylgalantamine [extracellular space]. beta-glucuronidase reaction product export O-Desmethylgalantamine, no gene assigned.
- Etravarine Monohydroxylated Glucuronide (M7) [extracellular space] → Etravarine Monohydroxylated Glucuronide (M7) [cytosol]. transport of D-Glucuronate Etravarine Monohydroxylated Glucuronide (M7), encoded by 1154899.3.313_58.peg.
- Etravarine Monohydroxylated (M1, M2, M3) [cytosol] → Etravarine Monohydroxylated (M1, M2, M3) [extracellular space]. beta-glucuronidase reaction product export Etravarine Monohydroxylated (M1  M2  M3), no gene assigned.
- Phenobarbital O-Glucuronide [extracellular space] → Phenobarbital O-Glucuronide [cytosol]. transport of D-Glucuronate Phenobarbital O-Glucuronide, encoded by 1154899.3.313_58.peg.
- P-Hydroxyphenobarbital [cytosol] → P-Hydroxyphenobarbital [extracellular space]. beta-glucuronidase reaction product export P-Hydroxyphenobarbital, no gene assigned.
- H+ [extracellular space] + L-phenylalanine [extracellular space] ⇌ H+ [cytosol] + L-phenylalanine [cytosol]. L-phenylalanine reversible transport via proton symport, no gene assigned.
- 3-(3-Hydroxyphenyl)Propionate Glucuronide [extracellular space] → 3-(3-Hydroxyphenyl)Propionate Glucuronide [cytosol]. transport of D-Glucuronate 3-(3-hydroxyphenyl)propionate glucuronide, encoded by 1154899.3.313_58.peg.
- p-hydroxyphenylpropionic acid [cytosol] → p-hydroxyphenylpropionic acid [extracellular space]. beta-glucuronidase reaction product export 3-(3-hydroxyphenyl)propionate, no gene assigned.
- Phenacetin Glucuronide [extracellular space] → Phenacetin Glucuronide [cytosol]. transport of D-Glucuronate Phenacetin Glucuronide, encoded by 1154899.3.313_58.peg.
- ATP [cytosol] + H2O [cytosol] + phosphate [extracellular space] → ADP [cytosol] + H+ [cytosol] + 2 phosphate [cytosol]. phosphate transport via ABC system (EC 3.6.3.27), encoded by (SAG0308_RS113780 or SAG0308_RS120455) and (SAG0308_RS120445 or SAG0308_RS120450 or SAG0308_RS113775) and (SAG0308_RS113790 or SAG0308_RS120465) and (SAG0308_RS113785 or SAG0308_RS120460).
- ATP [cytosol] + H2O [cytosol] + (R)-Pantothenate [extracellular space] → ADP [cytosol] + H+ [cytosol] + phosphate [cytosol] + (R)-Pantothenate [cytosol]. Pantothenate transport via ECF transporter, encoded by 1154899.3.715.peg.
- Probenecid Acyl Beta-D-Glucuronide [extracellular space] → Probenecid Acyl Beta-D-Glucuronide [cytosol]. transport of D-Glucuronate Probenecid Acyl Beta-D-Glucuronide, encoded by 1154899.3.313_58.peg.
- Probenecid [cytosol] → Probenecid [extracellular space]. beta-glucuronidase reaction product export Probenecid, no gene assigned.
- Prontosil Glucuronide [extracellular space] → Prontosil Glucuronide [cytosol]. transport of D-Glucuronate Prontosil Glucuronide, encoded by 1154899.3.313_58.peg.
- Prontosil [cytosol] → Prontosil [extracellular space]. beta-glucuronidase reaction product export Prontosil, no gene assigned.
- Propranolol Glucuronide [extracellular space] → Propranolol Glucuronide [cytosol]. transport of D-Glucuronate Propranolol Glucuronide, encoded by 1154899.3.313_58.peg.
- Propranolol [cytosol] → Propranolol [extracellular space]. beta-glucuronidase reaction product export Propranolol, no gene assigned.
- ATP [cytosol] + H2O [cytosol] + L-proline [extracellular space] → ADP [cytosol] + H+ [cytosol] + phosphate [cytosol] + L-proline [cytosol]. L-proline transport via ABC system, encoded by SAG0308_RS118115 or SAG0308_RS0110605.
- Paroxetine Mii Glucuronide [extracellular space] → Paroxetine Mii Glucuronide [cytosol]. transport of D-Glucuronate Paroxetine Mii Glucuronide, encoded by 1154899.3.313_58.peg.
- Paroxetine Mii [cytosol] → Paroxetine Mii [extracellular space]. beta-glucuronidase reaction product export Paroxetine Mii, no gene assigned.
- Paroxetine Mi Glucuronide [extracellular space] → Paroxetine Mi Glucuronide [cytosol]. transport of D-Glucuronate Paroxetine Mi Glucuronide, encoded by 1154899.3.313_58.peg.
- Paroxetine Mi [cytosol] → Paroxetine Mi [extracellular space]. beta-glucuronidase reaction product export Paroxetine Mi, no gene assigned.
- ATP [cytosol] + H2O [cytosol] + Putrescine [extracellular space] → ADP [cytosol] + H+ [cytosol] + phosphate [cytosol] + Putrescine [cytosol]. Putrescine-ABC transport (EC 3.6.3.31), encoded by SAG0308_RS117465 and SAG0308_RS117475 and SAG0308_RS117470 and SAG0308_RS117460 and unknown genes.
- pitavastatin-glucuronide [extracellular space] → pitavastatin-glucuronide [cytosol]. transport of D-Glucuronate pitavastatin-glucuronide, encoded by 1154899.3.313_58.peg.
- pitavastatin [cytosol] → pitavastatin [extracellular space]. beta-glucuronidase reaction product export pitavastatin, no gene assigned.
- pravastatin glucuronide [extracellular space] → pravastatin glucuronide [cytosol]. transport of D-Glucuronate pravastatin glucuronide, encoded by 1154899.3.313_58.peg.
- pravastatin [cytosol] → pravastatin [extracellular space]. beta-glucuronidase reaction product export pravastatin, no gene assigned.
- ATP [cytosol] + H2O [cytosol] + Ubiquinone-8 [extracellular space] → ADP [cytosol] + H+ [cytosol] + phosphate [cytosol] + Ubiquinone-8 [cytosol]. Ubiquinone-8 uptake via ABC transporter, no gene assigned.
- Lactam N-Glucuronide Of R406 [extracellular space] → Lactam N-Glucuronide Of R406 [cytosol]. transport of D-Glucuronate Lactam N-Glucuronide Of R406, encoded by 1154899.3.313_58.peg.
- R406 [cytosol] → R406 [extracellular space]. beta-glucuronidase reaction product export R406, no gene assigned.
- Glucuronide R529 [extracellular space] → Glucuronide R529 [cytosol]. transport of D-Glucuronate Glucuronide R529, encoded by 1154899.3.313_58.peg.
- R529 [cytosol] → R529 [extracellular space]. beta-glucuronidase reaction product export R529, no gene assigned.
- regorafenib-N-ß-glucuronide [extracellular space] → regorafenib-N-ß-glucuronide [cytosol]. Transport of regorafenib-glucuronide, encoded by 1154899.3.313_58.peg.
- Regorafenib [cytosol] → Regorafenib [extracellular space]. beta-glucuronidase reaction product export regorafenib, no gene assigned.
- Repaglinide Acyl-Beta-D-Glucuronide [extracellular space] → Repaglinide Acyl-Beta-D-Glucuronide [cytosol]. transport of D-Glucuronate Repaglinide Acyl-Beta-D-Glucuronide, encoded by 1154899.3.313_58.peg.
- Repaglinide [cytosol] → Repaglinide [extracellular space]. beta-glucuronidase reaction product export Repaglinide, no gene assigned.
- H+ [extracellular space] + Riboflavin [extracellular space] ⇌ H+ [cytosol] + Riboflavin [cytosol]. riboflavin transport in via proton symport reversible, encoded by SAG0308_RS111375.
- SKF 104557 Carbamyl Glucuronide [extracellular space] → SKF 104557 Carbamyl Glucuronide [cytosol]. transport of D-Glucuronate SKF 104557 Carbamyl Glucuronide, encoded by 1154899.3.313_58.peg.
- SKF 104557 (N-Despropyl Ropinirole) [cytosol] → SKF 104557 (N-Despropyl Ropinirole) [extracellular space]. beta-glucuronidase reaction product export SKF 104557  (N-Despropyl Ropinirole), no gene assigned.
- SKF 96990 Glucuronide [extracellular space] → SKF 96990 Glucuronide [cytosol]. transport of D-Glucuronate SKF 96990 Glucuronide, encoded by 1154899.3.313_58.peg.
- SKF 96990 [cytosol] → SKF 96990 [extracellular space]. beta-glucuronidase reaction product export SKF 96990, no gene assigned.
- SKF 89124 Glucuronide [extracellular space] → SKF 89124 Glucuronide [cytosol]. transport of D-Glucuronate SKF 89124 Glucuronide, encoded by 1154899.3.313_58.peg.
- Hydroxy Ropinirole [cytosol] → Hydroxy Ropinirole [extracellular space]. beta-glucuronidase reaction product export Hydroxy Ropinirole, no gene assigned.
- rosuvastatin-glucuronide [extracellular space] → rosuvastatin-glucuronide [cytosol]. transport of D-Glucuronate rosuvastatin-glucuronide, encoded by 1154899.3.313_58.peg.
- rosuvastatin [cytosol] → rosuvastatin [extracellular space]. beta-glucuronidase reaction product export rosuvastatin, no gene assigned.
- R-6-Hydroxywarfarin Glucuronate [extracellular space] → R-6-Hydroxywarfarin Glucuronate [cytosol]. transport of D-Glucuronate R-6-Hydroxywarfarin Glucuronate, encoded by 1154899.3.313_58.peg.
- R-6-Hydroxywarfarin [cytosol] → R-6-Hydroxywarfarin [extracellular space]. beta-glucuronidase reaction product export R-6-Hydroxywarfarin, no gene assigned.
- R-7-Hydroxy Warfarin Glucuronate [extracellular space] → R-7-Hydroxy Warfarin Glucuronate [cytosol]. transport of D-Glucuronate R-7-Hydroxy Warfarin Glucuronate, encoded by 1154899.3.313_58.peg.
- R-7-Hydroxywarfarin [cytosol] → R-7-Hydroxywarfarin [extracellular space]. beta-glucuronidase reaction product export R-7-Hydroxywarfarin, no gene assigned.
- R-8-Hydroxywarfarin Glucuronate [extracellular space] → R-8-Hydroxywarfarin Glucuronate [cytosol]. transport of D-Glucuronate R-8-Hydroxywarfarin Glucuronate, encoded by 1154899.3.313_58.peg.
- R-8-Hydroxywarfarin [cytosol] → R-8-Hydroxywarfarin [extracellular space]. beta-glucuronidase reaction product export R-8-Hydroxywarfarin, no gene assigned.
- Phosphoenolpyruvate [cytosol] + Salicin [extracellular space] → Pyruvate [cytosol] + Salicin 6-phosphate [cytosol]. salicin transport via PEP:Pyr PTS, encoded by unknown gene and (SAG0308_RS119645 or SAG0308_RS114260) and SAG0308_RS119795 and (SAG0308_RS119645 or SAG0308_RS114260) and (SAG0308_RS119645 or SAG0308_RS114260).
- Phosphoenolpyruvate [cytosol] + D-glucitol [extracellular space] → Pyruvate [cytosol] + D-Sorbitol 6-phosphate [cytosol]. D sorbitol transport via PEPPyr PTS, encoded by SAG0308_RS119795 and unknown genes.
- Sb-611855 (Intermediate Of M3) [cytosol] → Sb-611855 (Intermediate Of M3) [extracellular space]. beta-glucuronidase reaction product export Sb-611855 (Intermediate Of M3), no gene assigned.
- Sb_Y (Intermediate Of M4) [cytosol] → Sb_Y (Intermediate Of M4) [extracellular space]. beta-glucuronidase reaction product export Sb_Y (Intermediate Of M4), no gene assigned.
- SCH 488128 [extracellular space] → SCH 488128 [cytosol]. transport of D-Glucuronate SCH 488128, encoded by 1154899.3.313_58.peg.
- SCH 57871 Glucuronide [extracellular space] → SCH 57871 Glucuronide [cytosol]. transport of D-Glucuronate SCH 57871 Glucuronide, encoded by 1154899.3.313_58.peg.
- SCH 57871 [cytosol] → SCH 57871 [extracellular space]. beta-glucuronidase reaction product export SCH 57871, no gene assigned.
- H+ [extracellular space] + L-serine [extracellular space] ⇌ H+ [cytosol] + L-serine [cytosol]. L-serine reversible transport via proton symport, no gene assigned.
- Nw 1689 Acyl Glucuronide [extracellular space] → Nw 1689 Acyl Glucuronide [cytosol]. transport of D-Glucuronate Nw 1689 Acyl Glucuronide, encoded by 1154899.3.313_58.peg.
- Nw 1689 (N-Dealkylated Safinamide) [cytosol] → Nw 1689 (N-Dealkylated Safinamide) [extracellular space]. beta-glucuronidase reaction product export Nw 1689 (N-Dealkylated Safinamide), no gene assigned.
- Sulfathiazole Glucuronide [extracellular space] → Sulfathiazole Glucuronide [cytosol]. transport of D-Glucuronate Sulfathiazole Glucuronide, encoded by 1154899.3.313_58.peg.
- Sulfathiazole [cytosol] → Sulfathiazole [extracellular space]. beta-glucuronidase reaction product export Sulfathiazole, no gene assigned.
- simvastatin-acyl-glucuronide [extracellular space] → simvastatin-acyl-glucuronide [cytosol]. transport of D-Glucuronate simvastatin-acyl-glucuronide, encoded by 1154899.3.313_58.peg.
- 2-Sulfamoylacetylphenol Glucuronide [extracellular space] → 2-Sulfamoylacetylphenol Glucuronide [cytosol]. transport of D-Glucuronate 2-Sulfamoylacetylphenol Glucuronide, encoded by 1154899.3.313_58.peg.
- 2-Sulfamoylacetylphenol [cytosol] → 2-Sulfamoylacetylphenol [extracellular space]. beta-glucuronidase reaction product export 2-Sulfamoylacetylphenol, no gene assigned.
- simvastatin dihydroxy acid form [cytosol] → simvastatin dihydroxy acid form [extracellular space]. beta-glucuronidase reaction product export simvastatin dihydroxy acid form, no gene assigned.
- SN38 glucuronide [extracellular space] → SN38 glucuronide [cytosol]. transport of D-Glucuronate SN38 glucuronide, encoded by 1154899.3.313_58.peg.
- SN-38 [cytosol] → SN-38 [extracellular space]. beta-glucuronidase reaction product export SN-38 (active metabolite of irinotecan), no gene assigned.
- H+ [extracellular space] + sulfate [extracellular space] ⇌ H+ [cytosol] + sulfate [cytosol]. sulfate transport in via proton symport, no gene assigned.
- ATP [cytosol] + H2O [cytosol] + Spermidine [extracellular space] → ADP [cytosol] + H+ [cytosol] + phosphate [cytosol] + Spermidine [cytosol]. spermidine transport via ABC system (EC 3.6.3.31), encoded by unknown gene and SAG0308_RS117470 and SAG0308_RS117460 and unknown genes and SAG0308_RS117465 and SAG0308_RS117475.
- Sulfinpyrazone Glucuronide [extracellular space] → Sulfinpyrazone Glucuronide [cytosol]. transport of D-Glucuronate Sulfinpyrazone Glucuronide, encoded by 1154899.3.313_58.peg.
- Sulfinpyrazone Sulfone Glucuronide [extracellular space] → Sulfinpyrazone Sulfone Glucuronide [cytosol]. transport of D-Glucuronate Sulfinpyrazone Sulfone Glucuronide, encoded by 1154899.3.313_58.peg.
- Sulfinpyrazone Sulfone [cytosol] → Sulfinpyrazone Sulfone [extracellular space]. beta-glucuronidase reaction product export Sulfinpyrazone Sulfone, no gene assigned.
- Sulfinpyrazone [cytosol] → Sulfinpyrazone [extracellular space]. beta-glucuronidase reaction product export Sulfinpyrazone, no gene assigned.
- Sitagliptin M3 (Ether Glucuronide Conjugate Of A Hydroxylated Derivative) [extracellular space] → Sitagliptin M3 (Ether Glucuronide Conjugate Of A Hydroxylated Derivative) [cytosol]. transport of D-Glucuronate Sitagliptin M3 (Ether Glucuronide Conjugate Of A Hydroxylated Derivative), encoded by 1154899.3.313_58.peg.
- Sitagliptin M4 (N-Carbomyl Glucuronide Conjugate) [extracellular space] → Sitagliptin M4 (N-Carbomyl Glucuronide Conjugate) [cytosol]. transport of D-Glucuronate Sitagliptin M4 (N-Carbomyl Glucuronide Conjugate), encoded by 1154899.3.313_58.peg.
- Sitagliptin [cytosol] → Sitagliptin [extracellular space]. beta-glucuronidase reaction product export Sitagliptin, no gene assigned.
- Succinate [cytosol] ⇌ Succinate [extracellular space]. Succinate transport via diffusion, no gene assigned.
- Phosphoenolpyruvate [cytosol] + Sucrose [extracellular space] → Pyruvate [cytosol] + Sucrose 6-phosphate [cytosol]. sucrose transport via PEP:Pyr PTS (EC 2.7.1.69), encoded by SAG0308_RS119795 and SAG0308_RS112650 and unknown gene and SAG0308_RS112650.
- S-4-Hydroxywarfarin Glucuronate [extracellular space] → S-4-Hydroxywarfarin Glucuronate [cytosol]. transport of D-Glucuronate S-4-Hydroxywarfarin Glucuronate, encoded by 1154899.3.313_58.peg.
- S-4-Hydroxywarfarin [cytosol] → S-4-Hydroxywarfarin [extracellular space]. beta-glucuronidase reaction product export S-4-Hydroxywarfarin, no gene assigned.
- S-6-Hydroxywarfarin Glucuronate [extracellular space] → S-6-Hydroxywarfarin Glucuronate [cytosol]. transport of D-Glucuronate S-6-Hydroxywarfarin Glucuronate, encoded by 1154899.3.313_58.peg.
- S-6-Hydroxywarfarin [cytosol] → S-6-Hydroxywarfarin [extracellular space]. beta-glucuronidase reaction product export S-6-Hydroxywarfarin, no gene assigned.
- N-(2-Methyl-3-Chlorophenyl)-Anthranilic Acid [extracellular space] → N-(2-Methyl-3-Chlorophenyl)-Anthranilic Acid [cytosol]. transport of D-Glucuronate N-(2-Methyl-3-Chlorophenyl)-Anthranilic Acid, encoded by 1154899.3.313_58.peg.
- Troglitazone Glucuronide [extracellular space] → Troglitazone Glucuronide [cytosol]. transport of D-Glucuronate Troglitazone Glucuronide, encoded by 1154899.3.313_58.peg.
- Troglitazone [cytosol] → Troglitazone [extracellular space]. beta-glucuronidase reaction product export Troglitazone, no gene assigned.
- ATP [cytosol] + H2O [cytosol] + Thiamin [extracellular space] → ADP [cytosol] + H+ [cytosol] + phosphate [cytosol] + Thiamin [cytosol]. thiamine transport via ABC system, encoded by 1154899.3.193.peg.
- H+ [extracellular space] + L-threonine [extracellular space] ⇌ H+ [cytosol] + L-threonine [cytosol]. L-threonine reversible transport via proton symport, no gene assigned.
- thiomethyl-sulphoxide-conjugate-acetaminophen [cytosol] → thiomethyl-sulphoxide-conjugate-acetaminophen [extracellular space]. beta-glucuronidase reaction product export thiomethyl-sulphoxide-conjugate-acetaminophen, no gene assigned.
- Tolfenamic Acid 1A [cytosol] → Tolfenamic Acid 1A [extracellular space]. beta-glucuronidase reaction product export Tolfenamic Acid 1A, no gene assigned.
- Tolfenamic Acid 1B [cytosol] → Tolfenamic Acid 1B [extracellular space]. beta-glucuronidase reaction product export Tolfenamic Acid 1B, no gene assigned.
- Tolfenamic Acid 1X [cytosol] → Tolfenamic Acid 1X [extracellular space]. beta-glucuronidase reaction product export Tolfenamic Acid 1X, no gene assigned.
- Tolfenamic Acid 2A [cytosol] → Tolfenamic Acid 2A [extracellular space]. beta-glucuronidase reaction product export Tolfenamic Acid 2A, no gene assigned.
- Tolfenamic Acid 2 [cytosol] → Tolfenamic Acid 2 [extracellular space]. beta-glucuronidase reaction product export Tolfenamic Acid 2, no gene assigned.
- Tolfenamic Acid 3 [cytosol] → Tolfenamic Acid 3 [extracellular space]. beta-glucuronidase reaction product export Tolfenamic Acid 3, no gene assigned.
- Tolfenamic Acid 4 [cytosol] → Tolfenamic Acid 4 [extracellular space]. beta-glucuronidase reaction product export Tolfenamic Acid 4, no gene assigned.
- N-(2-Hydroxymethyl-3-Chlorophenyl)-Anthranilic Acid [extracellular space] → N-(2-Hydroxymethyl-3-Chlorophenyl)-Anthranilic Acid [cytosol]. transport of D-Glucuronate N-(2-Hydroxymethyl-3-Chlorophenyl)-Anthranilic Acid, encoded by 1154899.3.313_58.peg.
- N-(2-Hydroxymethyl-3-Chloro-4-Hydroxyphenyl)-Anthranilic Acid [extracellular space] → N-(2-Hydroxymethyl-3-Chloro-4-Hydroxyphenyl)-Anthranilic Acid [cytosol]. transport of D-Glucuronate N-(2-Hydroxymethyl-3-Chloro-4-Hydroxyphenyl)-Anthranilic Acid, encoded by 1154899.3.313_58.peg.
- N-(2-Formyl-3-Chlorophenyl) Anthranilic Acid [extracellular space] → N-(2-Formyl-3-Chlorophenyl) Anthranilic Acid [cytosol]. transport of D-Glucuronate N-(2-Formyl-3-Chlorophenyl) Anthranilic Acid, encoded by 1154899.3.313_58.peg.
- Tolfenamic Acid M4A [extracellular space] → Tolfenamic Acid M4A [cytosol]. transport of D-Glucuronate Tolfenamic Acid M4A, encoded by 1154899.3.313_58.peg.
- N-(2-Methyl-3- Chloro-4-Hydroxyphenyl)-Anthranilic Acid [extracellular space] → N-(2-Methyl-3- Chloro-4-Hydroxyphenyl)-Anthranilic Acid [cytosol]. transport of D-Glucuronate N-(2-Methyl-3- Chloro-4-Hydroxyphenyl)-Anthranilic Acid, encoded by 1154899.3.313_58.peg.
- Tolfenamic Acid M5A [extracellular space] → Tolfenamic Acid M5A [cytosol]. transport of D-Glucuronate Tolfenamic Acid M5A, encoded by 1154899.3.313_58.peg.
- Tolfenamic Acid M5B [extracellular space] → Tolfenamic Acid M5B [cytosol]. transport of D-Glucuronate Tolfenamic Acid M5B, encoded by 1154899.3.313_58.peg.
- N-(2-Carboxy-3-Chlorophenyl)-Anthranilic Acid [extracellular space] → N-(2-Carboxy-3-Chlorophenyl)-Anthranilic Acid [cytosol]. transport of D-Glucuronate N-(2-Carboxy-3-Chlorophenyl)-Anthranilic Acid, encoded by 1154899.3.313_58.peg.
- N-(2-Methyl-3-Chloro-4-Metoxyphenyl)-Anthranilic Acid [extracellular space] → N-(2-Methyl-3-Chloro-4-Metoxyphenyl)-Anthranilic Acid [cytosol]. transport of D-Glucuronate N-(2-Methyl-3-Chloro-4-Metoxyphenyl)-Anthranilic Acid, encoded by 1154899.3.313_58.peg.
- Tolfenamic Acid [cytosol] → Tolfenamic Acid [extracellular space]. beta-glucuronidase reaction product export Tolfenamic Acid, no gene assigned.
- Telmisartan Glucuronide [extracellular space] → Telmisartan Glucuronide [cytosol]. transport of D-Glucuronate Telmisartan Glucuronide, encoded by 1154899.3.313_58.peg.
- Telmisartan [cytosol] → Telmisartan [extracellular space]. beta-glucuronidase reaction product export Telmisartan, no gene assigned.
- thiomethyl-conjugate-acetaminophen [cytosol] → thiomethyl-conjugate-acetaminophen [extracellular space]. beta-glucuronidase reaction product export thiomethyl-conjugate-acetaminophen, no gene assigned.
- Tolcapone N-Acetyl Amino Glucuronide [extracellular space] → Tolcapone N-Acetyl Amino Glucuronide [cytosol]. transport of D-Glucuronate Tolcapone N-Acetyl Amino Glucuronide, encoded by 1154899.3.313_58.peg.
- Tolcapone N-Acetyl Amino Metabolite [cytosol] → Tolcapone N-Acetyl Amino Metabolite [extracellular space]. beta-glucuronidase reaction product export Tolcapone N-Acetyl Amino Metabolite, no gene assigned.
- Tolcapone Amine Glucuronide [extracellular space] → Tolcapone Amine Glucuronide [cytosol]. transport of D-Glucuronate Tolcapone Amine Glucuronide, encoded by 1154899.3.313_58.peg.
- Tolcapone Amine Derivative [cytosol] → Tolcapone Amine Derivative [extracellular space]. beta-glucuronidase reaction product export Tolcapone Amine Derivative, no gene assigned.
- Tolcapone 3-Beta-D-Glucuronide [extracellular space] → Tolcapone 3-Beta-D-Glucuronide [cytosol]. transport of D-Glucuronate Tolcapone 3-Beta-D-Glucuronide, encoded by 1154899.3.313_58.peg.
- Tolcapone [cytosol] → Tolcapone [extracellular space]. beta-glucuronidase reaction product export Tolcapone?è, no gene assigned.
- Tempol Hydroxylamine [cytosol] → Tempol Hydroxylamine [extracellular space]. beta-glucuronidase reaction product export Tempol Hydroxylamine, no gene assigned.
- Tempol 1-O-Glucuronide And 4-O-Glucoside [extracellular space] → Tempol 1-O-Glucuronide And 4-O-Glucoside [cytosol]. transport of D-Glucuronate Tempol 1-O-Glucuronide And 4-O-Glucoside, encoded by 1154899.3.313_58.peg.
- Tempol 4-O-Glucuronide [extracellular space] → Tempol 4-O-Glucuronide [cytosol]. transport of D-Glucuronate Tempol 4-O-Glucuronide, encoded by 1154899.3.313_58.peg.
- Tempol 4-O-Glucoside [cytosol] → Tempol 4-O-Glucoside [extracellular space]. beta-glucuronidase reaction product export Tempol 4-O-Glucoside, no gene assigned.
- Phosphoenolpyruvate [cytosol] + Trehalose [extracellular space] → Pyruvate [cytosol] + alpha,alpha-Trehalose 6-phosphate [cytosol]. trehalose transport via PEP:Pyr PTS (EC 2.7.1.69), encoded by SAG0308_RS119795 and SAG0308_RS115410 and SAG0308_RS115410 and unknown gene.
- H+ [extracellular space] + L-tryptophan [extracellular space] ⇌ H+ [cytosol] + L-tryptophan [cytosol]. L-tryptophan reversible transport via proton symport, no gene assigned.
- thiomethyl-sulphoxide-acetaminophen-glucuronide [extracellular space] → thiomethyl-sulphoxide-acetaminophen-glucuronide [cytosol]. transport of D-Glucuronate thiomethyl-sulphoxide-acetaminophen-glucuronide, encoded by 1154899.3.313_58.peg.
- H+ [extracellular space] + L-tyrosine [extracellular space] ⇌ H+ [cytosol] + L-tyrosine [cytosol]. L-tyrosine reversible transport via proton symport, no gene assigned.
- H+ [extracellular space] + uracil [extracellular space] → H+ [cytosol] + uracil [cytosol]. uracil transport in via proton symport, encoded by SAG0308_RS117625.
- ATP [cytosol] + H2O [cytosol] + L-valine [extracellular space] → ADP [cytosol] + H+ [cytosol] + phosphate [cytosol] + L-valine [cytosol]. L-valine transport via ABC system, encoded by 1154899.3.1761_22.peg or 1154899.3.1762_23.peg or 1154899.3.1763_26.peg or 1154899.3.1764_25.peg or 1154899.3.1765_24.peg.
- L-valine [extracellular space] ⇌ L-valine [cytosol]. L-Valine Transport via Diffusion (Extracellular to Cytosol), encoded by 1154899.3.1365_29.peg.
- H+ [extracellular space] + L-valine [extracellular space] → H+ [cytosol] + L-valine [cytosol]. L valine transport in via proton symport, encoded by SAG0308_RS112045 or SAG0308_RS112400.
- Sodium [extracellular space] + L-valine [extracellular space] → Sodium [cytosol] + L-valine [cytosol]. L-Valine Transport in via Sodium Symport, encoded by 1154899.3.1709_27.peg or 1154899.3.1783_27.peg.
- H+ [extracellular space] + Xanthine [extracellular space] → H+ [cytosol] + Xanthine [cytosol]. xanthine transport in via proton symport, encoded by 1154899.3.699.peg.
- 16-Glucuronide-estriol [extracellular space] → 16-Glucuronide-estriol [cytosol]. Transport of estriol-16-glucuronide, encoded by 1154899.3.313_58.peg.
- Chloride [extracellular space] ⇌ Chloride [cytosol]. Major Facilitator(MFS) TCDB:2.A.1.14.6, encoded by SAG0308_RS117800 or SAG0308_RS116830.
- 7-Aminoclonazepam [extracellular space] ⇌ 7-Aminoclonazepam [cytosol]. 7-Aminoclonazepam transport, reversible, hypothetical reaction, no gene assigned.
- 7-Amino Nitrozepam [extracellular space] ⇌ 7-Amino Nitrozepam [cytosol]. 7-Amino Nitrozepam transport, reversible, hypothetical reaction, no gene assigned.
- Clonazepam [extracellular space] ⇌ Clonazepam [cytosol]. Clonazepam transport, reversible, hypothetical reaction, no gene assigned.
- 1,4-Dihydroxy-2-naphthoate [extracellular space] ⇌ 1,4-Dihydroxy-2-naphthoate [cytosol]. Transport of 1,4-Dihydroxy-2-naphthoate, hypothetical reaction, no gene assigned.
- Nitrosochloramphenicol [extracellular space] ⇌ Nitrosochloramphenicol [cytosol]. Nitrosochloramphenicol transport, reversible, hypothetical reaction, no gene assigned.
- Nitrazepam, Benzalin, Neozepam [extracellular space] ⇌ Nitrazepam, Benzalin, Neozepam [cytosol]. Nitrazepam transport, reversible, hypothetical reaction, no gene assigned.
- Cadmium [cytosol] + H+ [extracellular space] + potassium [extracellular space] ⇌ Cadmium [extracellular space] + H+ [cytosol] + potassium [cytosol]. cadmium transport out via antiport, reversible, encoded by SAG0308_RS116300.
- potassium [extracellular space] ⇌ potassium [cytosol]. potassium transport via uniport reversible (facilitated diffusion), no gene assigned.
- H+ [extracellular space] + potassium [cytosol] → H+ [cytosol] + potassium [extracellular space]. potassium proton antiporter irreversible, encoded by (SAG0308_RS112375 or SAG0308_RS112195) or (SAG0308_RS112190 or SAG0308_RS112380).
- H+ [extracellular space] + potassium [extracellular space] + Zinc [cytosol] ⇌ H+ [cytosol] + potassium [cytosol] + Zinc [extracellular space]. Zinc transport out via antiport, encoded by SAG0308_RS116300.
- ATP [cytosol] + H2O [cytosol] + Zinc [extracellular space] → ADP [cytosol] + H+ [cytosol] + phosphate [cytosol] + Zinc [cytosol]. zinc transport via ABC system (EC 3.6.3.5), encoded by unknown gene and SAG0308_RS115250 and SAG0308_RS115245.
- Chloramphenicol [cytosol] → Chloramphenicol [extracellular space]. beta-glucuronidase reaction product export Chloramphenicol, no gene assigned.
- Chloramphenicol [extracellular space] ⇌ Chloramphenicol [cytosol]. Chloramphenicol transport, reversible, hypothetical reaction, no gene assigned.
- ATP [cytosol] + Cu2+ [extracellular space] + H2O [cytosol] → ADP [cytosol] + Cu2+ [cytosol] + H+ [cytosol] + phosphate [cytosol]. Copper transport via ABC system (EC 3.6.3.4), encoded by SAG0308_RS114775.
- ATP [cytosol] + Cu2+ [cytosol] + H2O [cytosol] → ADP [cytosol] + Cu2+ [extracellular space] + H+ [cytosol] + phosphate [cytosol]. Copper export via ATPase (EC 3.6.3, 3.6.3.4), encoded by SAG0308_RS114775.
- Hesperetin 3-O-Glucuronide (Aglycone Of Hesperidin) [extracellular space] → Hesperetin 3-O-Glucuronide (Aglycone Of Hesperidin) [cytosol]. transport of D-Glucuronate Hesperetin 3-O-Glucuronide (Aglycone Of Hesperidin), encoded by 1154899.3.313_58.peg.
- Hesperetin 3-O-Glucuronide (Aglycone Of Hesperidin) [cytosol] → Hesperetin 3-O-Glucuronide (Aglycone Of Hesperidin) [extracellular space]. beta-glucuronidase reaction product export Hesperetin 3-O-Glucuronide (Aglycone Of Hesperidin), no gene assigned.
- Hesperetin 7-O-Glucuronide (Aglycone Of Hesperidin) [extracellular space] → Hesperetin 7-O-Glucuronide (Aglycone Of Hesperidin) [cytosol]. transport of D-Glucuronate Hesperetin 7-O-Glucuronide (Aglycone Of Hesperidin), encoded by 1154899.3.313_58.peg.
- Hesperetin 7-O-Glucuronide (Aglycone Of Hesperidin) [cytosol] → Hesperetin 7-O-Glucuronide (Aglycone Of Hesperidin) [extracellular space]. beta-glucuronidase reaction product export Hesperetin 7-O-Glucuronide (Aglycone Of Hesperidin), no gene assigned.
- ATP [cytosol] + H2O [cytosol] + magnesium [extracellular space] → ADP [cytosol] + H+ [cytosol] + magnesium [cytosol] + phosphate [cytosol]. magnesium transport via ABC system (EC 3.6.3.2), no gene assigned.
- magnesium [cytosol] ⇌ magnesium [extracellular space]. magnesium transport in/out via permease (no H+), encoded by (QOR44_RS04195 [WP_000634649.1] or QOR44_RS08320 [WP_000812124.1]) or (SAG0308_RS112730 or SAG0308_RS116380 or SAG0308_RS120045).
- ATP [cytosol] + H2O [cytosol] + D-ribose [cytosol] → ADP [cytosol] + H+ [cytosol] + phosphate [cytosol] + D-ribose [extracellular space]. D-ribose transport out via ABC system, encoded by SAG0308_RS115035 and SAG0308_RS115040 and SAG0308_RS115030 and SAG0308_RS115045.
- ATP [cytosol] + H2O [cytosol] + D-ribose [extracellular space] → ADP [cytosol] + H+ [cytosol] + phosphate [cytosol] + D-ribose [cytosol]. D-ribose transport via ABC system (EC 3.6.3.17), encoded by SAG0308_RS115035 and SAG0308_RS115040 and SAG0308_RS115030 and SAG0308_RS115045.
- N-(2-Methyl-3-Chloro-5-Hydroxyphenyl)-Anthranilic Acid [extracellular space] → N-(2-Methyl-3-Chloro-5-Hydroxyphenyl)-Anthranilic Acid [cytosol]. transport of D-Glucuronate N-(2-Methyl-3-Chloro-5-Hydroxyphenyl)-Anthranilic Acid, encoded by 1154899.3.313_58.peg.
- N-(2-Methyl-3-Chloro-5-Hydroxyphenyl)-Anthranilic Acid [cytosol] → N-(2-Methyl-3-Chloro-5-Hydroxyphenyl)-Anthranilic Acid [extracellular space]. beta-glucuronidase reaction product export N-(2-Methyl-3-Chloro-5-Hydroxyphenyl)-Anthranilic Acid, no gene assigned.